A KEGG organism pathway
Organism: Rhizorhabdus wittichii DC-6 (Prokaryotes > Bacteria > Alphaproteobacteria > Rhizorhabdus) (part 1 of 3)
The steps and any description are KEGG's general ones. This genome's genes are matched to them by orthology.

Reaction sequence 1:
(1) Oxaloacetate + Propanoyl-CoA <=> 2-Methylcitrate. 2-Methylcitrate + CoA <=> Propanoyl-CoA + Oxaloacetate + H2O (R00931, EC 2.3.3.5). Catalysed by 2-methylcitrate synthase: HY78_00735.
(2) 2-Methylcitrate <=> 2-Methyl-trans-aconitate. 2-Methylcitrate <=> 2-Methyl-trans-aconitate + H2O (R11263, EC 4.2.1.117). Catalysed by 2-methylcitrate dehydratase (2-methyl-trans-aconitate forming): HY78_00750.
(3) 2-Methyl-trans-aconitate <=> (Z)-But-2-ene-1,2,3-tricarboxylate (R11264, EC 5.3.3.-). Catalysed by 2-methylaconitate isomerase: HY78_00745.
(4) (Z)-But-2-ene-1,2,3-tricarboxylate <=> (2S,3R)-3-Hydroxybutane-1,2,3-tricarboxylate. (2S,3R)-3-Hydroxybutane-1,2,3-tricarboxylate <=> (Z)-But-2-ene-1,2,3-tricarboxylate + H2O (R04425, EC 4.2.1.99). Catalysed by aconitate hydratase 2 / 2-methylisocitrate dehydratase: HY78_11850; aconitate hydratase A / 2-methylisocitrate dehydratase: HY78_11855.
(5) (2S,3R)-3-Hydroxybutane-1,2,3-tricarboxylate <=> Succinate. (2S,3R)-3-Hydroxybutane-1,2,3-tricarboxylate <=> Pyruvate + Succinate (R00409, EC 4.1.3.30). Catalysed by isocitrate/methylisocitrate lyase: HY78_10860; methylisocitrate lyase: HY78_00730.
(6) Succinate <=> Fumarate. Quinone + Succinate <=> Hydroquinone + Fumarate (R02164, EC 1.3.5.1). Catalysed by succinate dehydrogenase flavoprotein subunit: HY78_20020; succinate dehydrogenase iron-sulfur subunit: HY78_20050; succinate dehydrogenase cytochrome b subunit: HY78_20010; succinate dehydrogenase membrane anchor subunit: HY78_20015.
(7) Fumarate <=> (S)-Malate. (S)-Malate <=> Fumarate + H2O (R01082, EC 4.2.1.2). Catalysed by fumarate hydratase, class I: HY78_01775; fumarate hydratase, class II: HY78_11935.
(8) (S)-Malate <=> Oxaloacetate. (S)-Malate + NAD+ <=> Oxaloacetate + NADH + H+ (R00342, EC 1.1.1.37). Catalysed by malate dehydrogenase: HY78_20070.

Reaction sequence 2:
(1) D-Fructose 6-phosphate + D-Glyceraldehyde 3-phosphate <=> D-Erythrose 4-phosphate + D-Xylulose 5-phosphate (R01067, EC 2.2.1.1). Catalysed by transketolase: HY78_12500.
(2) D-Erythrose 4-phosphate + D-Fructose 6-phosphate <=> Sedoheptulose 7-phosphate + D-Glyceraldehyde 3-phosphate. Sedoheptulose 7-phosphate + D-Glyceraldehyde 3-phosphate <=> D-Erythrose 4-phosphate + D-Fructose 6-phosphate (R08575, EC 2.2.1.2). Catalysed by transaldolase: HY78_27065.
(3) Sedoheptulose 7-phosphate + D-Glyceraldehyde 3-phosphate <=> D-Ribose 5-phosphate + D-Xylulose 5-phosphate (R01641, EC 2.2.1.1). Catalysed by transketolase: HY78_12500.
(4) D-Xylulose 5-phosphate <=> D-Ribulose 5-phosphate. D-Ribulose 5-phosphate <=> D-Xylulose 5-phosphate (R01529, EC 5.1.3.1). Catalysed by ribulose-phosphate 3-epimerase: HY78_15885.
(5) D-Ribulose 5-phosphate <=> D-Ribose 5-phosphate. D-Ribose 5-phosphate <=> D-Ribulose 5-phosphate (R01056, EC 5.3.1.6). Catalysed by ribose 5-phosphate isomerase B: HY78_20925.

Reaction sequence 3:
(1) beta-D-Glucose 6-phosphate <=> D-Glucono-1,5-lactone 6-phosphate. beta-D-Glucose 6-phosphate + NADP+ <=> D-Glucono-1,5-lactone 6-phosphate + NADPH + H+ (R02736, EC 1.1.1.363, 1.1.1.49). Catalysed by glucose-6-phosphate 1-dehydrogenase: HY78_11055, HY78_17470.
(2) D-Glucono-1,5-lactone 6-phosphate <=> 6-Phospho-D-gluconate. D-Glucono-1,5-lactone 6-phosphate + H2O <=> 6-Phospho-D-gluconate (R02035, EC 3.1.1.31). Catalysed by 6-phosphogluconolactonase: HY78_11050.
(3) 6-Phospho-D-gluconate <=> 2-Dehydro-3-deoxy-6-phospho-D-gluconate. 6-Phospho-D-gluconate <=> 2-Dehydro-3-deoxy-6-phospho-D-gluconate + H2O (R02036, EC 4.2.1.12). Catalysed by phosphogluconate dehydratase: HY78_17465.
(4) 2-Dehydro-3-deoxy-6-phospho-D-gluconate <=> D-Glyceraldehyde 3-phosphate + Pyruvate (R05605, EC 4.1.2.14). Catalysed by 2-dehydro-3-deoxyphosphogluconate aldolase / (4S)-4-hydroxy-2-oxoglutarate aldolase: HY78_16155, HY78_17455.

Reaction sequence 4:
(1) Sulfate <=> Adenylyl sulfate. ATP + Sulfate <=> Diphosphate + Adenylyl sulfate (R00529, EC 2.7.7.4). Catalysed by bifunctional enzyme CysN/CysC: HY78_08840; sulfate adenylyltransferase subunit 2: HY78_08845.
(2) Adenylyl sulfate <=> 3'-Phosphoadenylyl sulfate. ATP + Adenylyl sulfate <=> ADP + 3'-Phosphoadenylyl sulfate (R00509, EC 2.7.1.25). Catalysed by bifunctional enzyme CysN/CysC: HY78_08840.
(3) 3'-Phosphoadenylyl sulfate <=> Sulfite. Thioredoxin + 3'-Phosphoadenylyl sulfate <=> Thioredoxin disulfide + Sulfite + Adenosine 3',5'-bisphosphate (R02021, EC 1.8.4.8). Catalysed by phosphoadenosine phosphosulfate reductase: HY78_03895.
(4) Sulfite <=> Hydrogen sulfide. Hydrogen sulfide + 3 NADP+ + 3 H2O <=> Sulfite + 3 NADPH + 3 H+ (R00858, EC 1.8.1.2). Catalysed by sulfite reductase (NADPH) flavoprotein alpha-component: HY78_02230; sulfite reductase (NADPH) hemoprotein beta-component: HY78_03885.

Reaction sequence 5:
(1) Catechol <=> cis,cis-Muconate. Catechol + Oxygen <=> cis,cis-Muconate (R00817, EC 1.13.11.1). Catalysed by catechol 1,2-dioxygenase: HY78_21630.
(2) cis,cis-Muconate <=> (S)-5-Oxo-2,5-dihydrofuran-2-acetate (R06989, EC 5.5.1.1). Catalysed by muconate cycloisomerase: HY78_21640, HY78_29510.
(3) (S)-5-Oxo-2,5-dihydrofuran-2-acetate <=> 2-Oxo-2,3-dihydrofuran-5-acetate (R06990, EC 5.3.3.4). Catalysed by muconolactone D-isomerase: HY78_21635.
(4) 2-Oxo-2,3-dihydrofuran-5-acetate <=> 3-Oxoadipate. 2-Oxo-2,3-dihydrofuran-5-acetate + H2O <=> 3-Oxoadipate (R02991, EC 3.1.1.24). Catalysed by 3-oxoadipate enol-lactonase: HY78_07920, HY78_21625, HY78_29490.

Reaction sequence 6:
(1) Nitrate <=> Nitrite. Nitrite + Acceptor + H2O <=> Nitrate + Reduced acceptor (R00798, EC 1.7.99.-). Catalysed by assimilatory nitrate reductase catalytic subunit: HY78_17040.
(2) Nitrite <=> Ammonia. Ammonia + 3 NAD+ + 2 H2O <=> Nitrite + 3 NADH + 3 H+ (R00787, EC 1.7.1.4). Catalysed by nitrite reductase [NAD(P)H] small subunit: HY78_17045; nitrite reductase [NAD(P)H] large subunit: HY78_17050. Alternatively: Ammonia + 3 NADP+ + 2 H2O <=> Nitrite + 3 NADPH + 3 H+ (R00789, EC 1.7.1.4). Catalysed by nitrite reductase [NAD(P)H] small subunit: HY78_17045; nitrite reductase [NAD(P)H] large subunit: HY78_17050.

Reaction sequence 7:
(1) Acetyl-CoA <=> Acetyl phosphate. Acetyl-CoA + Orthophosphate <=> CoA + Acetyl phosphate (R00230, EC 2.3.1.8). Catalysed by phosphate acetyltransferase: HY78_29255.
(2) Acetyl phosphate <=> Acetate. ATP + Acetate <=> ADP + Acetyl phosphate (R00315, EC 2.7.2.1). Catalysed by acetate kinase: HY78_29250.

Reaction sequence 8:
(1) (S)-Malate <=> Pyruvate + CO2. (S)-Malate + NADP+ <=> Pyruvate + CO2 + NADPH + H+ (R00216, EC 1.1.1.40). Catalysed by malate dehydrogenase (oxaloacetate-decarboxylating)(NADP+): HY78_11705, HY78_16050, HY78_29900.
(2) Pyruvate <=> Phosphoenolpyruvate. ATP + Pyruvate + Orthophosphate <=> AMP + Phosphoenolpyruvate + Diphosphate (R00206, EC 2.7.9.1). Catalysed by pyruvate, orthophosphate dikinase: HY78_00130, HY78_18120.

Reaction sequence 9 (genes listed for only part of it):
(1) Acetyl-CoA <=> Pyruvate. 2 Reduced ferredoxin + Acetyl-CoA + CO2 + 2 H+ <=> 2 Oxidized ferredoxin + Pyruvate + CoA (R01196, EC 1.2.7.11). Catalysed by 2-oxoglutarate/2-oxoacid ferredoxin oxidoreductase subunit alpha: HY78_09375; 2-oxoglutarate/2-oxoacid ferredoxin oxidoreductase subunit beta: HY78_09370.
(2) Pyruvate <=> Phosphoenolpyruvate. ATP + Pyruvate + H2O <=> AMP + Phosphoenolpyruvate + Orthophosphate (R00199, EC 2.7.9.2). Catalysed by pyruvate, water dikinase: HY78_07815, HY78_24625. Alternatively: Reaction R00206 (HY78_00130, HY78_18120), as in step 2 of reaction sequence 8.
(3) Phosphoenolpyruvate <=> Oxaloacetate. Orthophosphate + Oxaloacetate <=> H2O + Phosphoenolpyruvate + CO2 (R00345, EC 4.1.1.31). Catalysed by phosphoenolpyruvate carboxylase: HY78_09890.
(4) Oxaloacetate <=> (S)-Malate. Reaction R00342 (HY78_20070), as in step 8 of reaction sequence 1.
(5) (S)-Malate <=> Fumarate. Reaction R01082 (HY78_01775, HY78_11935), as in step 7 of reaction sequence 1.
(6) Fumarate <=> Succinate. Reaction R02164 (HY78_20020, HY78_20050, HY78_20010, HY78_20015), as in step 6 of reaction sequence 1.
(7) Succinate <=> Succinyl-CoA. ATP + Succinate + CoA <=> ADP + Orthophosphate + Succinyl-CoA (R00405, EC 6.2.1.5). Catalysed by succinyl-CoA synthetase alpha subunit: HY78_20075; succinyl-CoA synthetase beta subunit: HY78_09570.
(8) Succinyl-CoA <=> 2-Oxoglutarate. 2 Reduced ferredoxin + Succinyl-CoA + CO2 + 2 H+ <=> 2 Oxidized ferredoxin + 2-Oxoglutarate + CoA (R01197, EC 1.2.7.11, 1.2.7.3). Catalysed by 2-oxoglutarate/2-oxoacid ferredoxin oxidoreductase subunit alpha: HY78_09375; 2-oxoglutarate/2-oxoacid ferredoxin oxidoreductase subunit beta: HY78_09370.
(9) 2-Oxoglutarate <=> Isocitrate. Isocitrate + NADP+ <=> 2-Oxoglutarate + CO2 + NADPH + H+ (R00267, EC 1.1.1.42). Catalysed by isocitrate dehydrogenase: HY78_25800.
(10) Isocitrate <=> cis-Aconitate. Isocitrate <=> cis-Aconitate + H2O (R01900, EC 4.2.1.3). Catalysed by aconitate hydratase: HY78_11855; aconitate hydratase 2 / 2-methylisocitrate dehydratase: HY78_11850.
(11) cis-Aconitate <=> Citrate. Citrate <=> cis-Aconitate + H2O (R01325, EC 4.2.1.3). Catalysed by aconitate hydratase: HY78_11855; aconitate hydratase 2 / 2-methylisocitrate dehydratase: HY78_11850.
(12) Citrate <=> (3S)-Citryl-CoA. Reaction R01322. No gene is listed for this step.
(13) (3S)-Citryl-CoA <=> Oxaloacetate + Acetyl-CoA. Reaction R00354. No gene is listed for this step.

Reaction sequence 10 (genes listed for only part of it):
(1) CO2 + D-Ribulose 1,5-bisphosphate <=> 3-Phospho-D-glycerate. Reaction R00024. No gene is listed for this step.
(2) 3-Phospho-D-glycerate <=> 3-Phospho-D-glyceroyl phosphate. ATP + 3-Phospho-D-glycerate <=> ADP + 3-Phospho-D-glyceroyl phosphate (R01512, EC 2.7.2.3). Catalysed by phosphoglycerate kinase: HY78_12485.
(3) 3-Phospho-D-glyceroyl phosphate <=> D-Glyceraldehyde 3-phosphate. D-Glyceraldehyde 3-phosphate + Orthophosphate + NAD+ <=> 3-Phospho-D-glyceroyl phosphate + NADH + H+ (R01061, EC 1.2.1.12). Catalysed by glyceraldehyde 3-phosphate dehydrogenase (phosphorylating): HY78_12495, HY78_29905.
(4) D-Glyceraldehyde 3-phosphate <=> Glycerone phosphate (R01015, EC 5.3.1.1). Catalysed by triosephosphate isomerase (TIM): HY78_13765.
(5) D-Glyceraldehyde 3-phosphate + Glycerone phosphate <=> D-Fructose 1,6-bisphosphate. D-Fructose 1,6-bisphosphate <=> Glycerone phosphate + D-Glyceraldehyde 3-phosphate (R01068, EC 4.1.2.13). Catalysed by fructose-bisphosphate aldolase, class I: HY78_12475.
(6) D-Fructose 1,6-bisphosphate <=> D-Fructose 6-phosphate. D-Fructose 1,6-bisphosphate + H2O <=> D-Fructose 6-phosphate + Orthophosphate (R00762, EC 3.1.3.11). Catalysed by fructose-1,6-bisphosphatase II / sedoheptulose-1,7-bisphosphatase: HY78_01460.
(7) D-Fructose 6-phosphate + D-Glyceraldehyde 3-phosphate <=> D-Erythrose 4-phosphate + D-Xylulose 5-phosphate. Reaction R01067 (HY78_12500), as in step 1 of reaction sequence 2.
(8) D-Erythrose 4-phosphate + Glycerone phosphate <=> Sedoheptulose 1,7-bisphosphate. Sedoheptulose 1,7-bisphosphate <=> Glycerone phosphate + D-Erythrose 4-phosphate (R01829, EC 4.1.2.13). Catalysed by fructose-bisphosphate aldolase, class I: HY78_12475.
(9) From the product of step 7: D-Erythrose 4-phosphate + D-Fructose 6-phosphate <=> Sedoheptulose 7-phosphate + D-Glyceraldehyde 3-phosphate. Reaction R08575 (HY78_27065), as in step 2 of reaction sequence 2.
(10) From the product of step 8: Sedoheptulose 1,7-bisphosphate <=> Sedoheptulose 7-phosphate. Sedoheptulose 1,7-bisphosphate + H2O <=> Sedoheptulose 7-phosphate + Orthophosphate (R01845, EC 3.1.3.11, 3.1.3.37). Catalysed by fructose-1,6-bisphosphatase II / sedoheptulose-1,7-bisphosphatase: HY78_01460.
(11) Sedoheptulose 7-phosphate + D-Glyceraldehyde 3-phosphate <=> D-Ribose 5-phosphate + D-Xylulose 5-phosphate. Reaction R01641 (HY78_12500), as in step 3 of reaction sequence 2.
(12) D-Ribose 5-phosphate <=> D-Ribulose 5-phosphate. Reaction R01056 (HY78_20925), as in step 5 of reaction sequence 2.
(13) From the product of step 11: D-Xylulose 5-phosphate <=> D-Ribulose 5-phosphate. Reaction R01529 (HY78_15885), as in step 4 of reaction sequence 2.
(14) D-Ribulose 5-phosphate <=> D-Ribulose 1,5-bisphosphate. Reaction R01523. No gene is listed for this step.

Reaction sequence 11 (genes listed for only part of it):
(1) beta-D-Glucose 6-phosphate <=> D-Glucono-1,5-lactone 6-phosphate. Reaction R02736 (HY78_11055, HY78_17470), as in step 1 of reaction sequence 3. Alternatively: beta-D-Glucose 6-phosphate + NAD+ <=> D-Glucono-1,5-lactone 6-phosphate + NADH + H+ (R10907, EC 1.1.1.363). Catalysed by glucose-6-phosphate 1-dehydrogenase: HY78_11055, HY78_17470.
(2) D-Glucono-1,5-lactone 6-phosphate <=> 6-Phospho-D-gluconate. Reaction R02035 (HY78_11050), as in step 2 of reaction sequence 3.
(3) 6-Phospho-D-gluconate <=> D-Ribulose 5-phosphate. Reaction R01528 or R10221. No gene is listed for this step.
(4) D-Ribulose 5-phosphate <=> D-Xylulose 5-phosphate. Reaction R01529 (HY78_15885), as in step 4 of reaction sequence 2.
(5) From the product of step 3: D-Ribulose 5-phosphate <=> D-Ribose 5-phosphate. Reaction R01056 (HY78_20925), as in step 5 of reaction sequence 2.
(6) D-Ribose 5-phosphate + D-Xylulose 5-phosphate <=> Sedoheptulose 7-phosphate + D-Glyceraldehyde 3-phosphate. Reaction R01641 (HY78_12500), as in step 3 of reaction sequence 2.
(7) Sedoheptulose 7-phosphate + D-Glyceraldehyde 3-phosphate <=> D-Erythrose 4-phosphate + D-Fructose 6-phosphate. Reaction R08575 (HY78_27065), as in step 2 of reaction sequence 2.
(8) D-Erythrose 4-phosphate + D-Xylulose 5-phosphate <=> D-Fructose 6-phosphate + D-Glyceraldehyde 3-phosphate. Reaction R01067 (HY78_12500), as in step 1 of reaction sequence 2.
(9) D-Fructose 6-phosphate <=> alpha-D-Glucose 6-phosphate. alpha-D-Glucose 6-phosphate <=> D-Fructose 6-phosphate (R13199, EC 5.3.1.9). Catalysed by glucose-6-phosphate isomerase: HY78_11895.
(10) alpha-D-Glucose 6-phosphate <=> beta-D-Glucose 6-phosphate (R02739, EC 5.3.1.9). Catalysed by glucose-6-phosphate isomerase: HY78_11895.

Reaction sequence 12 (genes listed for only part of it):
(1) Catechol <=> 2-Hydroxymuconate semialdehyde. Reaction R00816. No gene is listed for this step.
(2) 2-Hydroxymuconate semialdehyde <=> 2-Hydroxymuconate. 2-Hydroxymuconate semialdehyde + NAD+ + H2O <=> 2-Hydroxymuconate + NADH + H+ (R02762, EC 1.2.1.85). Catalysed by aminomuconate-semialdehyde/2-hydroxymuconate-6-semialdehyde dehydrogenase: HY78_06685.
(3) 2-Hydroxymuconate <=> gamma-Oxalocrotonate (R03966, EC 5.3.2.6). Catalysed by 4-oxalocrotonate tautomerase: HY78_05155.
(4) gamma-Oxalocrotonate <=> 2-Hydroxy-2,4-pentadienoate. gamma-Oxalocrotonate <=> 2-Hydroxy-2,4-pentadienoate + CO2 (R02602, EC 4.1.1.77). Catalysed by 2-oxo-3-hexenedioate decarboxylase: HY78_06675, HY78_22125.
(5) 2-Hydroxy-2,4-pentadienoate <=> 4-Hydroxy-2-oxopentanoate. 2-Hydroxy-2,4-pentadienoate + H2O <=> 4-Hydroxy-2-oxopentanoate (R02601, EC 4.2.1.80). Catalysed by 2-keto-4-pentenoate hydratase: HY78_06680, HY78_14960, HY78_17390, HY78_22130, HY78_22985.
(6) 4-Hydroxy-2-oxopentanoate <=> Pyruvate + Acetaldehyde. Acetaldehyde + Pyruvate <=> 4-Hydroxy-2-oxopentanoate (R00750, EC 4.1.3.39). Catalysed by 4-hydroxy 2-oxovalerate aldolase: HY78_14950, HY78_17380.
(7) Acetaldehyde <=> Acetyl-CoA. Acetaldehyde + CoA + NAD+ <=> Acetyl-CoA + NADH + H+ (R00228, EC 1.2.1.10). Catalysed by acetaldehyde dehydrogenase: HY78_14955, HY78_17385.
(8) New starting compound: 4-Methylcatechol <=> 2-Hydroxy-5-methyl-cis,cis-muconic semialdehyde. Reaction R05295. No gene is listed for this step.
(9) 2-Hydroxy-5-methyl-cis,cis-muconic semialdehyde <=> 2-Hydroxy-5-methyl-cis,cis-muconate. 2-Hydroxy-5-methyl-cis,cis-muconic semialdehyde + NAD+ + H2O <=> 2-Hydroxy-5-methyl-cis,cis-muconate + NADH + H+ (R05353, EC 1.2.1.85). Catalysed by aminomuconate-semialdehyde/2-hydroxymuconate-6-semialdehyde dehydrogenase: HY78_06685.
(10) 2-Hydroxy-5-methyl-cis,cis-muconate <=> 2-Oxo-5-methyl-cis-muconate (R05389, EC 5.3.2.6). Catalysed by 4-oxalocrotonate tautomerase: HY78_05155.
(11) 2-Oxo-5-methyl-cis-muconate <=> 2-Hydroxy-cis-hex-2,4-dienoate. 2-Oxo-5-methyl-cis-muconate <=> 2-Hydroxy-cis-hex-2,4-dienoate + CO2 (R05374, EC 4.1.1.77). Catalysed by 2-oxo-3-hexenedioate decarboxylase: HY78_06675, HY78_22125.
(12) 2-Hydroxy-cis-hex-2,4-dienoate <=> 4-Hydroxy-2-oxohexanoic acid. Reaction R05864. No gene is listed for this step.
(13) 4-Hydroxy-2-oxohexanoic acid <=> Pyruvate + Propanal. Reaction R05298. No gene is listed for this step.
(14) Propanal <=> Propanoyl-CoA. Reaction R09097. No gene is listed for this step.

Reaction sequence 13:
(1) Phenylacetic acid <=> Phenylacetyl-CoA. ATP + Phenylacetic acid + CoA <=> AMP + Diphosphate + Phenylacetyl-CoA (R02539, EC 6.2.1.30). Catalysed by phenylacetate-CoA ligase: HY78_19320.
(2) Phenylacetyl-CoA <=> 2-(1,2-Epoxy-1,2-dihydrophenyl)acetyl-CoA. Phenylacetyl-CoA + Oxygen + NADPH + H+ <=> 2-(1,2-Epoxy-1,2-dihydrophenyl)acetyl-CoA + H2O + NADP+ (R09838, EC 1.14.13.149). Catalysed by ring-1,2-phenylacetyl-CoA epoxidase subunit PaaA: HY78_22930; ring-1,2-phenylacetyl-CoA epoxidase subunit PaaB: HY78_22925; ring-1,2-phenylacetyl-CoA epoxidase subunit PaaC: HY78_22920; ring-1,2-phenylacetyl-CoA epoxidase subunit PaaD: HY78_22915; ring-1,2-phenylacetyl-CoA epoxidase subunit PaaE: HY78_22910.
(3) 2-(1,2-Epoxy-1,2-dihydrophenyl)acetyl-CoA <=> 2-Oxepin-2(3H)-ylideneacetyl-CoA (R09837, EC 5.3.3.18). Catalysed by 2-(1,2-epoxy-1,2-dihydrophenyl)acetyl-CoA isomerase: HY78_06270, HY78_15175, HY78_15520, HY78_18230, HY78_22950, HY78_26390.
(4) 2-Oxepin-2(3H)-ylideneacetyl-CoA <=> 3-Oxo-5,6-dehydrosuberyl-CoA semialdehyde. 2-Oxepin-2(3H)-ylideneacetyl-CoA + H2O <=> 3-Oxo-5,6-dehydrosuberyl-CoA semialdehyde (R09836, EC 3.3.2.12). Catalysed by oxepin-CoA hydrolase / 3-oxo-5,6-dehydrosuberyl-CoA semialdehyde dehydrogenase: HY78_22955.
(5) 3-Oxo-5,6-dehydrosuberyl-CoA semialdehyde <=> 3-Oxo-5,6-dehydrosuberyl-CoA. 3-Oxo-5,6-dehydrosuberyl-CoA semialdehyde + NADP+ + H2O <=> 3-Oxo-5,6-dehydrosuberyl-CoA + NADPH + H+ (R09820, EC 1.2.1.91). Catalysed by oxepin-CoA hydrolase / 3-oxo-5,6-dehydrosuberyl-CoA semialdehyde dehydrogenase: HY78_22955.
(6) 3-Oxo-5,6-dehydrosuberyl-CoA <=> 5-Carboxy-2-pentenoyl-CoA. 3-Oxo-5,6-dehydrosuberyl-CoA + CoA <=> 5-Carboxy-2-pentenoyl-CoA + Acetyl-CoA (R09839, EC 2.3.1.223). Catalysed by 2-(1,2-epoxy-1,2-dihydrophenyl)acetyl-CoA isomerase: HY78_06270, HY78_15175, HY78_15520, HY78_18230, HY78_22950, HY78_26390.
(7) 5-Carboxy-2-pentenoyl-CoA <=> (3S)-3-Hydroxyadipyl-CoA. 5-Carboxy-2-pentenoyl-CoA + H2O <=> (3S)-3-Hydroxyadipyl-CoA (R06942, EC 4.2.1.17). Catalysed by enoyl-CoA hydratase: HY78_16570, HY78_23415.
(8) (3S)-3-Hydroxyadipyl-CoA <=> 3-Oxoadipyl-CoA. (3S)-3-Hydroxyadipyl-CoA + NAD+ <=> 3-Oxoadipyl-CoA + NADH + H+ (R06941, EC 1.1.1.157). Catalysed by 3-hydroxybutyryl-CoA dehydrogenase: HY78_11000, HY78_18160, HY78_18240, HY78_22945, HY78_23020.
(9) 3-Oxoadipyl-CoA <=> Succinyl-CoA. Succinyl-CoA + Acetyl-CoA <=> CoA + 3-Oxoadipyl-CoA (R00829, EC 2.3.1.16, 2.3.1.174). Catalysed by acetyl-CoA acyltransferase: HY78_05270, HY78_15515, HY78_18140, HY78_22745; 3-oxoadipyl-CoA thiolase: HY78_22935.

Reaction sequence 14:
(1) Benzoate <=> (1R,6S)-1,6-Dihydroxycyclohexa-2,4-diene-1-carboxylate. Benzoate + NADH + H+ + Oxygen <=> (1R,6S)-1,6-Dihydroxycyclohexa-2,4-diene-1-carboxylate + NAD+ (R05621, EC 1.14.12.10). Catalysed by benzoate/toluate 1,2-dioxygenase subunit alpha: HY78_12345; benzoate/toluate 1,2-dioxygenase subunit beta: HY78_12340.
(2) (1R,6S)-1,6-Dihydroxycyclohexa-2,4-diene-1-carboxylate <=> Catechol. (1R,6S)-1,6-Dihydroxycyclohexa-2,4-diene-1-carboxylate + NAD+ <=> Catechol + NADH + CO2 + H+ (R00813, EC 1.3.1.25). Catalysed by dihydroxycyclohexadiene carboxylate dehydrogenase: benD (HY78_12335).
(3) New starting compound: Toluate <=> cis-1,2-Dihydroxy-4-methylcyclohexa-3,5-diene-1-carboxylate. Toluate + Oxygen + NADH + H+ <=> cis-1,2-Dihydroxy-4-methylcyclohexa-3,5-diene-1-carboxylate + NAD+ (R05290, EC 1.14.12.-). Catalysed by benzoate/toluate 1,2-dioxygenase subunit alpha: HY78_12345; benzoate/toluate 1,2-dioxygenase subunit beta: HY78_12340.
(4) cis-1,2-Dihydroxy-4-methylcyclohexa-3,5-diene-1-carboxylate <=> 4-Methylcatechol. cis-1,2-Dihydroxy-4-methylcyclohexa-3,5-diene-1-carboxylate + NAD+ <=> 4-Methylcatechol + CO2 + NADH + H+ (R05292, EC 1.3.1.67). Catalysed by dihydroxycyclohexadiene carboxylate dehydrogenase: benD.
(5) New starting compound: o-Toluate <=> 1,2-Dihydroxy-6-methylcyclohexa-3,5-dienecarboxylate. o-Toluate + Oxygen + NADH + H+ <=> 1,2-Dihydroxy-6-methylcyclohexa-3,5-dienecarboxylate + NAD+ (R05428, EC 1.14.12.-). Catalysed by benzoate/toluate 1,2-dioxygenase subunit alpha: HY78_12345; benzoate/toluate 1,2-dioxygenase subunit beta: HY78_12340.
(6) 1,2-Dihydroxy-6-methylcyclohexa-3,5-dienecarboxylate <=> 2,3-Dihydroxytoluene. 1,2-Dihydroxy-6-methylcyclohexa-3,5-dienecarboxylate + NAD+ <=> 2,3-Dihydroxytoluene + NADH + CO2 + H+ (R05314, EC 1.3.1.68). Catalysed by dihydroxycyclohexadiene carboxylate dehydrogenase: benD.
(7) New starting compound: m-Methylbenzoate <=> 1,6-Dihydroxy-5-methylcyclohexa-2,4-dienecarboxylate. m-Methylbenzoate + NADH + Oxygen + H+ <=> 1,6-Dihydroxy-5-methylcyclohexa-2,4-dienecarboxylate + NAD+ (R05665, EC 1.14.12.-). Catalysed by benzoate/toluate 1,2-dioxygenase subunit alpha: HY78_12345; benzoate/toluate 1,2-dioxygenase subunit beta: HY78_12340.
(8) 1,6-Dihydroxy-5-methylcyclohexa-2,4-dienecarboxylate <=> 2,3-Dihydroxytoluene. 1,6-Dihydroxy-5-methylcyclohexa-2,4-dienecarboxylate + NAD+ <=> 2,3-Dihydroxytoluene + CO2 + NADH + H+ (R05309, EC 1.3.1.-). Catalysed by dihydroxycyclohexadiene carboxylate dehydrogenase: benD.

Reaction sequence 15 (genes listed for only part of it):
(1) Acetyl-CoA <=> Acetoacetyl-CoA. 2 Acetyl-CoA <=> CoA + Acetoacetyl-CoA (R00238, EC 2.3.1.16, 2.3.1.9). Catalysed by acetyl-CoA C-acetyltransferase: HY78_06090, HY78_06120, HY78_06260, HY78_11025, HY78_16305, HY78_16730, HY78_17625, HY78_17760, HY78_18260, HY78_18395, HY78_21485, HY78_23500, HY78_24790, HY78_26385, HY78_28920; acetyl-CoA acyltransferase: HY78_05270, HY78_15515, HY78_18140, HY78_22745.
(2) Acetoacetyl-CoA <=> (R)-3-Hydroxybutanoyl-CoA. (R)-3-Hydroxybutanoyl-CoA + NADP+ <=> Acetoacetyl-CoA + NADPH + H+ (R01977, EC 1.1.1.36). Catalysed by acetoacetyl-CoA reductase: HY78_02250.
(3) (R)-3-Hydroxybutanoyl-CoA <=> Crotonoyl-CoA. Reaction R03027. No gene is listed for this step.
(4) Crotonoyl-CoA <=> (2S)-Ethylmalonyl-CoA. Reaction R09291. No gene is listed for this step.
(5) (2S)-Ethylmalonyl-CoA <=> (2R)-Ethylmalonyl-CoA (R09979, EC 5.1.99.1). Catalysed by methylmalonyl-CoA/ethylmalonyl-CoA epimerase: HY78_11030, HY78_26585.
(6) (2R)-Ethylmalonyl-CoA <=> (2S)-Methylsuccinyl-CoA. Reaction R09292. No gene is listed for this step.
(7) (2S)-Methylsuccinyl-CoA <=> 2-Methylfumaryl-CoA. (2S)-Methylsuccinyl-CoA + Electron-transferring flavoprotein <=> 2-Methylfumaryl-CoA + Reduced electron-transferring flavoprotein (R09293, EC 1.3.8.12). Catalysed by (2S)-methylsuccinyl-CoA dehydrogenase: HY78_18255.
(8) 2-Methylfumaryl-CoA <=> L-erythro-3-Methylmalyl-CoA. Reaction R05076. No gene is listed for this step.
(9) L-erythro-3-Methylmalyl-CoA <=> Propanoyl-CoA + Glyoxylate. Reaction R00934. No gene is listed for this step.
(10) Glyoxylate <=> L-Malyl-CoA. Reaction R00473. No gene is listed for this step.
(11) L-Malyl-CoA <=> (S)-Malate. Reaction R10612. No gene is listed for this step.
(12) From the product of step 9: Propanoyl-CoA <=> (S)-Methylmalonyl-CoA. ATP + Propanoyl-CoA + HCO3- <=> ADP + Orthophosphate + (S)-Methylmalonyl-CoA (R01859, EC 6.4.1.3). Catalysed by propionyl-CoA carboxylase alpha subunit: HY78_11045; propionyl-CoA carboxylase beta subunit: HY78_11020.
(13) (S)-Methylmalonyl-CoA <=> (R)-Methylmalonyl-CoA. (R)-Methylmalonyl-CoA <=> (S)-Methylmalonyl-CoA (R02765, EC 5.1.99.1). Catalysed by methylmalonyl-CoA/ethylmalonyl-CoA epimerase: HY78_11030, HY78_26585.
(14) (R)-Methylmalonyl-CoA <=> Succinyl-CoA (R00833, EC 5.4.99.2). Catalysed by methylmalonyl-CoA mutase: HY78_11035.

Reaction sequence 16 (genes listed for only part of it):
(1) Glycine <=> L-Serine. 5,10-Methylenetetrahydrofolate + Glycine + H2O <=> Tetrahydrofolate + L-Serine (R00945, EC 2.1.2.1). Catalysed by glycine hydroxymethyltransferase: glyA (HY78_20920).
(2) L-Serine <=> Hydroxypyruvate. L-Serine + Glyoxylate <=> Hydroxypyruvate + Glycine (R00588, EC 2.6.1.45). Catalysed by alanine-glyoxylate transaminase / serine-glyoxylate transaminase / serine-pyruvate transaminase: HY78_29925.
(3) Hydroxypyruvate <=> D-Glycerate. D-Glycerate + NAD+ <=> Hydroxypyruvate + NADH + H+ (R01388, EC 1.1.1.26). Catalysed by glyoxylate reductase: HY78_02330.
(4) D-Glycerate <=> 2-Phospho-D-glycerate. Reaction R08572. No gene is listed for this step.
(5) 2-Phospho-D-glycerate <=> Phosphoenolpyruvate. 2-Phospho-D-glycerate <=> Phosphoenolpyruvate + H2O (R00658, EC 4.2.1.11). Catalysed by enolase 1/2/3: HY78_25855.
(6) Phosphoenolpyruvate <=> Oxaloacetate. Reaction R00345 (HY78_09890), as in step 3 of reaction sequence 9.
(7) Oxaloacetate <=> (S)-Malate. Reaction R00342 (HY78_20070), as in step 8 of reaction sequence 1.
(8) (S)-Malate <=> L-Malyl-CoA. Reaction R01256. No gene is listed for this step.
(9) L-Malyl-CoA <=> Glyoxylate. Reaction R00473. No gene is listed for this step.
(10) Glyoxylate <=> Glycine. Reaction R00588 (HY78_29925), as in step 2 of reaction sequence 16.

Reaction sequence 17:
(1) 5-Amino-6-(1-D-ribitylamino)uracil <=> 5-Amino-5-(4-hydroxybenzyl)-6-(D-ribitylimino)-5,6-dihydrouracil. 5-Amino-6-(1-D-ribitylamino)uracil + L-Tyrosine + S-Adenosyl-L-methionine <=> 5-Amino-5-(4-hydroxybenzyl)-6-(D-ribitylimino)-5,6-dihydrouracil + Iminoglycine + L-Methionine + 5'-Deoxyadenosine (R12161, EC 2.5.1.147). Catalysed by FO synthase: fbiC (HY78_17635), fbiC (HY78_23110).
(2) 5-Amino-5-(4-hydroxybenzyl)-6-(D-ribitylimino)-5,6-dihydrouracil <=> 7,8-Didemethyl-8-hydroxy-5-deazariboflavin. 5-Amino-5-(4-hydroxybenzyl)-6-(D-ribitylimino)-5,6-dihydrouracil + S-Adenosyl-L-methionine <=> 7,8-Didemethyl-8-hydroxy-5-deazariboflavin + Ammonia + L-Methionine + 5'-Deoxyadenosine (R12162, EC 4.3.1.32). Catalysed by FO synthase: fbiC.
(3) New starting compound: (2S)-2-Phospholactate <=> (2S)-Lactyl-2-diphospho-5'-guanosine. (2S)-2-Phospholactate + GTP <=> (2S)-Lactyl-2-diphospho-5'-guanosine + Diphosphate (R09397, EC 2.7.7.68). Catalysed by 2-phospho-L-lactate/phosphoenolpyruvate guanylyltransferase: HY78_26030.
(4) (2S)-Lactyl-2-diphospho-5'-guanosine + 7,8-Didemethyl-8-hydroxy-5-deazariboflavin <=> Coenzyme F420-0. 7,8-Didemethyl-8-hydroxy-5-deazariboflavin + (2S)-Lactyl-2-diphospho-5'-guanosine <=> Coenzyme F420-0 + GMP (R09398, EC 2.7.8.28). Catalysed by LPPG:FO 2-phospho-L-lactate transferase: HY78_26025.
(5) Coenzyme F420-0 <=> Coenzyme F420-1. Coenzyme F420-0 + GTP + L-Glutamate <=> Coenzyme F420-1 + GDP + Orthophosphate (R09399, EC 6.3.2.31). Catalysed by coenzyme F420-0:L-glutamate ligase / coenzyme F420-1:gamma-L-glutamate ligase: HY78_26020.
(6) Coenzyme F420-1 <=> Coenzyme F420. Coenzyme F420-1 + GTP + L-Glutamate <=> Coenzyme F420 + GDP + Orthophosphate (R09400, EC 6.3.2.34). Catalysed by coenzyme F420-0:L-glutamate ligase / coenzyme F420-1:gamma-L-glutamate ligase: HY78_26020.

Reaction sequence 18 (genes listed for only part of it):
(1) trans-Cinnamate <=> cis-3-(3-Carboxyethenyl)-3,5-cyclohexadiene-1,2-diol. trans-Cinnamate + Oxygen + NADH + H+ <=> cis-3-(3-Carboxyethenyl)-3,5-cyclohexadiene-1,2-diol + NAD+ (R06783, EC 1.14.12.19). Catalysed by 3-phenylpropionate/trans-cinnamate dioxygenase ferredoxin reductase component: HY78_15240, HY78_22200; 3-phenylpropionate/trans-cinnamate dioxygenase subunit alpha: HY78_22240; 3-phenylpropionate/trans-cinnamate dioxygenase ferredoxin component: HY78_14270, HY78_15580, HY78_22225.
(2) cis-3-(3-Carboxyethenyl)-3,5-cyclohexadiene-1,2-diol <=> trans-2,3-Dihydroxycinnamate. Reaction R06785. No gene is listed for this step.
(3) From the substrate of step 1: trans-Cinnamate => trans-3-Hydroxycinnamate. Reaction R06781. No gene is listed for this step.
(4) trans-3-Hydroxycinnamate <=> trans-2,3-Dihydroxycinnamate. trans-3-Hydroxycinnamate + Oxygen + NADH + H+ <=> trans-2,3-Dihydroxycinnamate + H2O + NAD+ (R06787, EC 1.14.13.127). Catalysed by 3-(3-hydroxy-phenyl)propionate hydroxylase: HY78_06650, HY78_22815.
(5) trans-2,3-Dihydroxycinnamate <=> 2-Hydroxy-6-ketononatrienedioate. Reaction R06788. No gene is listed for this step.
(6) 2-Hydroxy-6-ketononatrienedioate <=> 2-Hydroxy-2,4-pentadienoate. 2-Hydroxy-6-ketononatrienedioate + H2O <=> 2-Hydroxy-2,4-pentadienoate + Fumarate (R06789, EC 3.7.1.14). Catalysed by 2-hydroxy-6-oxonona-2,4-dienedioate hydrolase: HY78_22250.
(7) 2-Hydroxy-2,4-pentadienoate <=> 4-Hydroxy-2-oxopentanoate. Reaction R02601 (HY78_06680, HY78_14960, HY78_17390, HY78_22130, HY78_22985), as in step 5 of reaction sequence 12.
(8) 4-Hydroxy-2-oxopentanoate <=> Acetaldehyde. Reaction R00750 (HY78_14950, HY78_17380), as in step 6 of reaction sequence 12.
(9) Acetaldehyde <=> Acetyl-CoA. Reaction R00228 (HY78_14955, HY78_17385), as in step 7 of reaction sequence 12.

Reaction sequence 19 (genes listed for only part of it):
(1) D-Galacturonate <=> D-Tagaturonate (R01983, EC 5.3.1.12). Catalysed by glucuronate isomerase: HY78_16135.
(2) D-Tagaturonate <=> D-Altronate. Reaction R02555. No gene is listed for this step.
(3) D-Altronate <=> 2-Dehydro-3-deoxy-D-gluconate. Reaction R01540. No gene is listed for this step.
(4) 2-Dehydro-3-deoxy-D-gluconate <=> 2-Dehydro-3-deoxy-6-phospho-D-gluconate. ATP + 2-Dehydro-3-deoxy-D-gluconate <=> ADP + 2-Dehydro-3-deoxy-6-phospho-D-gluconate (R01541, EC 2.7.1.45). Catalysed by 2-dehydro-3-deoxygluconokinase: HY78_16120, HY78_17090.
(5) 2-Dehydro-3-deoxy-6-phospho-D-gluconate <=> Pyruvate + D-Glyceraldehyde 3-phosphate. Reaction R05605 (HY78_16155, HY78_17455), as in step 4 of reaction sequence 3.

Reaction sequence 20 (genes listed for only part of it):
(1) S,S-Dimethyl-beta-propiothetin <=> 3-(Methylthio)propanoate. Reaction R10333. No gene is listed for this step.
(2) 3-(Methylthio)propanoate <=> 3-(Methylthio)propanoyl-CoA. ATP + 3-(Methylthio)propanoate + CoA <=> AMP + Diphosphate + 3-(Methylthio)propanoyl-CoA (R10820, EC 6.2.1.44). Catalysed by 3-(methylthio)propionyl---CoA ligase: HY78_14340, HY78_22860.
(3) 3-(Methylthio)propanoyl-CoA <=> 3-(Methylthio)acryloyl-CoA. 3-(Methylthio)propanoyl-CoA + Acceptor <=> 3-(Methylthio)acryloyl-CoA + Reduced acceptor (R11130, EC 1.3.99.41). Catalysed by 3-(methylsulfanyl)propanoyl-CoA dehydrogenase: HY78_05260, HY78_19205.
(4) 3-(Methylthio)acryloyl-CoA <=> Methanethiol + Acetaldehyde. Reaction R10936. No gene is listed for this step.

Further reactions:
  Acetyl-CoA <=> Malonyl-CoA. ATP + Acetyl-CoA + HCO3- <=> ADP + Orthophosphate + Malonyl-CoA (R00742, EC 6.4.1.2). Catalysed by acetyl-CoA carboxylase, biotin carboxylase subunit: HY78_01645, HY78_18130; acetyl-CoA carboxylase carboxyl transferase subunit alpha: HY78_23575; acetyl-CoA carboxylase carboxyl transferase subunit beta: HY78_11870; acetyl-CoA carboxylase biotin carboxyl carrier protein: HY78_01640, HY78_18125.

Name of this pathway: Microbial metabolism in diverse environments - Rhizorhabdus wittichii DC-6
KEGG pathway sphd01120
Class: Pathway map
